One subsystem of iOpol_ita (iAMB-RWTH-Aachen/Opol-GSMM), a genome-scale metabolic model of an organism or community that the file does not name: 9 reactions and 7 genes.
The model file names no subsystems; reactions are grouped by the subsystem or pathway that their identifiers have in BiGG, VMH, KEGG or MetaCyc, so a group may be only a fragment of its pathway.

1. 4-acetamidobutyrate deacetylase, EC 3.5.1.63
   H2O + 4-Acetamidobutanoate -> 4-Aminobutanoate + Acetate  (cytosol)

2. N-acetylputrescine: oxygen oxireductase (deaminating), EC 1.4.3.4
   H2O + Oxygen + N-Acetylputrescine -> Ammonium + H2O2 + N4-Acetylaminobutanal  (cytosol)

3. lactaldehyde dehydrogenase, EC 1.2.1.21
   H2O + NAD+ + L-Lactaldehyde -> 2 H+ + NADH + L-Lactate  (cytosol)

4. nitrilase, EC 3.5.5.1
   2 H2O + alpha-Aminopropiononitrile -> L-Alanine + Ammonium  (cytosol)
   Genes: OGAPODRAFT_96493 or OGAPODRAFT_75262
   Note: NOTES: PAS_chr2-1_0037 or PAS_chr2-2_0070 or PAS_chr3_0743

5. g-glutamyltransferase, EC 2.3.2.2
   L-Alanine + Reduced glutathione -> Cys-Gly + 5-L-Glutamyl-L-alanine  (cytosol)
   Genes: OGAPODRAFT_16837
   Note: NOTES: PAS_chr3_0561

6. nitrilase, EC 3.5.5.1
   2 H2O + gamma-Amino-gamma-cyanobutanoate -> L-Glutamate + Ammonium  (cytosol)
   Genes: OGAPODRAFT_96493 or OGAPODRAFT_75262
   Note: NOTES: PAS_chr2-1_0037 or PAS_chr2-2_0070 or PAS_chr3_0744

7. D-Alanine Oxidase, EC 1.4.3.3
   H2O + Oxygen + D-Alanine -> Pyruvate + H2O2 + Ammonium  (peroxisome)
   Genes: OGAPODRAFT_49322
   Note: NOTES: PAS_chr3_0406

8. Aminobutyraldehyde dehydrogenase, mitochondrial, EC 1.2.1.3
   NAD+ + H2O + 4-Aminobutanal -> 2 H+ + NADH + 4-Aminobutanoate  (mitochondrion)
   Genes: OGAPODRAFT_50694 or OGAPODRAFT_16764 or OGAPODRAFT_16764
   Note: NOTES: PAS_chr2-1_0506 or PAS_chr3_0987 or PAS_chr4_0043 or PAS_chr4_0470

9. glycylpeptide N-tetradecanoyltransferase, EC 2.3.1.97
   Tetradecanoyl-CoA + Glycylpeptide -> H+ + CoA + N-Tetradecanoylglycylpeptide  (cytosol)
   Genes: OGAPODRAFT_16906
   Note: NOTES: PAS_chr3_1025

Subsystem: Other Amino Acid Metabolism